1352356.3 (emmamglass/PATHGENN): Glutathione metabolism
Organism: Helicobacter pylori SouthAfrica20
9 reactions and 5 genes.
The model file names no subsystems; reactions are grouped by the subsystem or pathway that their identifiers have in BiGG, VMH, KEGG or MetaCyc, so a group may be only a fragment of its pathway.
The model names genes by KEGG entries, such as hes:HPSA_05440. These are probably homologs, not this organism's own genes.

1. (5-Glutamyl)-peptide:amino-acid 5-glutamyltransferase (rxn11997_c), EC 2.3.2.2
   R-S-Glutathione + H2O ⇌ R-S-Cysteinylglycine + L-Glutamate  (cytosol)
   Genes: hes:HPSA_05440

2. Glutathione Gamma-Glutamylaminopeptidase (rxn33431_c), EC 2.3.2.2, 3.4.19.13
   H2O + GSH ⇌ L-Glutamate + Cys-Gly  (cytosol)
   Genes: hes:HPSA_05440

3. Glutathione:L-Amino-Acid 5-Glutamyltransferase (rxn05952_c), EC 2.3.2.2
   L-Amino acid + GSH ⇌ (5-L-Glutamyl)-L-amino acid + Cys-Gly  (cytosol)
   Genes: hes:HPSA_05440

4. L-cysteinylglycine dipeptidase (rxn32991_c), EC 3.4.11.1, 3.4.11.2, 3.4.11.23
   H2O + Cys-Gly ⇌ Glycine + L-Cysteine  (cytosol)
   Genes: hpys:HPSA20_0584

5. Cytosol Aminopeptidase (rxn31689_c), EC 3.4.11.1, 3.4.11.2, 3.4.11.23
   H2O + R-S-Cysteinylglycine ⇌ R-S-Alanine + Glycine  (cytosol)
   Genes: hpys:HPSA20_0584

6. Isocitrate Dehydrogenase (Nadp+) (rxn33806_c), EC 1.1.1.42
   NADP + Isocitrate → NADPH + CO2 + 2-Oxoglutarate  (cytosol)
   Genes: hpys:HPSA20_0034

7. S-adenosylmethioninamine:cadaverine 3-aminopropyltransferase (rxn12049_c), EC 2.5.1.16
   Cadaverine + S-Adenosylmethioninamine ⇌ Aminopropylcadaverine + H+ + 5-Methylthioadenosine  (cytosol)
   Genes: hpys:HPSA20_0884

8. gamma-L-Glutamyl-L-cysteinyl-glycine:spermidine ligase (ADP-forming) (rxn01403_c), EC 6.3.1.8, 6.3.1.9
   ATP + GSH + Spermidine → Glutathionylspermidine + ADP + Phosphate + H+  (cytosol)
   Genes: zal:AZF00_15680

9. gamma-L-Glutamyl-L-cysteinyl-glycine:spermidine amidase (rxn01404_c), EC 3.5.1.-, 3.5.1.78
   H2O + Glutathionylspermidine ⇌ GSH + Spermidine  (cytosol)
   Genes: zal:AZF00_15680

Genes: hes:HPSA_05440, hpys:HPSA20_0584, hpys:HPSA20_0034, zal:AZF00_15680, hpys:HPSA20_0884